AGORA2 Clostridium botulinum A str ATCC 3502: Tetrahydrobiopterin metabolism
Organism: Clostridium botulinum A str ATCC 3502
3 reactions and 2 genes.

1. 6, 7-Dihydropteridine Reductase, EC 1.5.1.34
   6,7-dihydrobiopterin + H+ + NADH => NAD+ + 5,6,7,8-tetrahydrobiopterin  (cytosol)
   Genes: g.1398.peg.3063

2. GTP Cyclohydrolase I, EC 3.5.4.16
   GTP + H2O => 7,8-dihydroneopterin 3-triphosphate(4-) + Formate + H+  (cytosol)
   Genes: 413999.7.1533_1.peg

3. NADPH:6, 7-Dihydropteridine Oxidoreductase Ec:1.5.1.34
   6,7-dihydrobiopterin + H+ + NADPH => NADP+ + 5,6,7,8-tetrahydrobiopterin  (cytosol)
   Genes: g.1398.peg.3063

Genes: g.1398.peg.3063, 413999.7.1533_1.peg